Valine, leucine and isoleucine degradation - Thermoanaerobacterium thermosaccharolyticum M0795
KEGG pathway tto00280
Organism: Thermoanaerobacterium thermosaccharolyticum M0795 (Prokaryotes > Bacteria > Clostridia > Thermoanaerobacterium)
Genes are placed on KEGG's reference pathway by orthology. The organism may not use every step.
Class: Metabolism > Amino acid metabolism

[Reactions]
* L-Leucine <=> 4-Methyl-2-oxopentanoate. L-Leucine + 2-Oxoglutarate <=> 4-Methyl-2-oxopentanoate + L-Glutamate (R01090, EC 2.6.1.42). Catalysed by branched-chain amino acid aminotransferase: Thethe_01112.
* Enzyme N6-(dihydrolipoyl)lysine => Enzyme N6-(lipoyl)lysine. Enzyme N6-(dihydrolipoyl)lysine + NAD+ <=> Enzyme N6-(lipoyl)lysine + NADH + H+ (R07618, EC 1.8.1.4). Catalysed by dihydrolipoyl dehydrogenase: Thethe_01963.
* (S)-2-Methylbutanoyl-CoA => 2-Methylbut-2-enoyl-CoA. (S)-2-Methylbutanoyl-CoA + Acceptor <=> 2-Methylbut-2-enoyl-CoA + Reduced acceptor (R03172, EC 1.3.8.1). Catalysed by butyryl-CoA dehydrogenase: Thethe_01667.
* Acetyl-CoA <=> Acetoacetyl-CoA. 2 Acetyl-CoA <=> CoA + Acetoacetyl-CoA (R00238, EC 2.3.1.9). Catalysed by acetyl-CoA C-acetyltransferase: Thethe_01663.
* 2-Methylpropanoyl-CoA => 2-Methylprop-2-enoyl-CoA. 2-Methylpropanoyl-CoA + Acceptor <=> 2-Methylprop-2-enoyl-CoA + Reduced acceptor (R02661, EC 1.3.8.1). Catalysed by butyryl-CoA dehydrogenase: Thethe_01667.
* L-Valine <=> 3-Methyl-2-oxobutanoic acid. L-Valine + 2-Oxoglutarate <=> 3-Methyl-2-oxobutanoic acid + L-Glutamate (R01214, EC 2.6.1.42). Catalysed by branched-chain amino acid aminotransferase: Thethe_01112.
* L-Isoleucine <=> (S)-3-Methyl-2-oxopentanoic acid. L-Isoleucine + 2-Oxoglutarate <=> (S)-3-Methyl-2-oxopentanoic acid + L-Glutamate (R02199, EC 2.6.1.42). Catalysed by branched-chain amino acid aminotransferase: Thethe_01112.
